One subsystem of 170187.11 (emmamglass/PATHGENN), a genome-scale metabolic model of Streptococcus pneumoniae TIGR4: 27 reactions and 41 genes.
The model file names no subsystems; reactions are grouped by the subsystem or pathway that their identifiers have in BiGG, VMH, KEGG or MetaCyc, so a group may be only a fragment of its pathway.
Gene identifiers with a prefix, such as cbei:LF65_00757, appear to be sequence matches in KEGG and can belong to other species.

1. Protein-N(pai)-phosphohistidine:sugar N(pai)-phosphotransferase, EC 2.7.1.69
   Ursin + Protein N-pros-phosphohistidine <-> Arbutin-6P + Protein histidine  (cytosol)
   Genes: cbei:LF65_00757

2. Arbutin 6-phosphate glucohydrolase, EC 3.2.1.86
   Arbutin-6P + H2O <-> Quinol + beta-D-Glucose 6-phosphate  (cytosol)
   Genes: sof:NCTC11214_02786 or spn:SP_0303 or spn:SP_0578 or spn:SP_0735 or spn:SP_0265

3. Salicin 6-phosphate glucohydrolase, EC 3.2.1.86
   Salicin-6P + H2O <-> Saligenin + beta-D-Glucose 6-phosphate  (cytosol)
   Genes: sof:NCTC11214_02786 or spn:SP_0303 or spn:SP_0578 or spn:SP_0735 or spn:SP_0265

4. Glucokinase, EC 2.7.1.1, 2.7.1.2
   ATP + beta-D-Glucose <-> ADP + H+ + beta-D-Glucose 6-phosphate  (cytosol)
   Genes: cbe:Cbei_4565 or fva:FV113G1_02150 or myl:C3E77_01360 or spd:SPD_0580 or dpm:FNV33_04820 or sui:SSUJS14_0202 or fmo:C4N19_01680

5. Glucose-6-Phosphate Isomerase, EC 5.1.3.15, 5.3.1.9
   D-glucose-6-phosphate <-> beta-D-Glucose 6-phosphate  (cytosol)
   Genes: spn:SP_2070

6. Glucose-6-Phosphate Isomerase, EC 5.3.1.9
   beta-D-Glucose 6-phosphate <-> D-fructose-6-phosphate  (cytosol)
   Genes: spn:SP_2070

7. Protein-N(pai)-phosphohistidine:sugar N(pai)-phosphotransferase, EC 2.7.1.69
   Salicin + Protein N-pros-phosphohistidine <-> Salicin-6P + Protein histidine  (cytosol)
   Genes: cbei:LF65_00757

8. Protein-N(pai)-phosphohistidine:sugar N(pai)-phosphotransferase, EC 2.7.1.69
   Protein N-pros-phosphohistidine + ALPHA-D-GLUCOSE <-> Protein histidine + 6-O-phosphonato-alpha-D-glucopyranose  (cytosol)
   Genes: spn:SP_1684

9. ATP:alpha-D-glucose 6-phosphotransferase, EC 2.7.1.1, 2.7.1.2
   ATP + ALPHA-D-GLUCOSE <-> ADP + H+ + 6-O-phosphonato-alpha-D-glucopyranose  (cytosol)
   Genes: cbe:Cbei_4565 or fva:FV113G1_02150 or myl:C3E77_01360 or spd:SPD_0580 or dpm:FNV33_04820 or sui:SSUJS14_0202 or fmo:C4N19_01680

10. RXN-6182, EC 5.3.1.9
   6-O-phosphonato-alpha-D-glucopyranose <-> 6-O-phosphonato-beta-D-fructofuranose  (cytosol)
   Genes: spn:SP_2070

11. 6-phosphofructokinase, EC 2.7.1.11
   ATP + 6-O-phosphonato-beta-D-fructofuranose <-> ADP + H+ + 1,6-di-O-phosphonato-beta-D-fructofuranose  (cytosol)
   Genes: spn:SP_0896

12. 1,6-Diphosphofructose aldolase, EC 4.1.2.13
   1,6-di-O-phosphonato-beta-D-fructofuranose <-> Glycerone-phosphate + Glyceraldehyde3-phosphate  (cytosol)
   Genes: spn:SP_0605

13. Triosephosphate Isomerase, EC 5.3.1.1
   Glyceraldehyde3-phosphate <-> Glycerone-phosphate  (cytosol)
   Genes: spn:SP_1574

14. 3-phosphoglyceraldehyde dehydrogenase, EC 1.2.1.12, 1.2.1.59
   NAD + Phosphate + Glyceraldehyde3-phosphate <-> NADH + H+ + 1,3-Bisphospho-D-glycerate  (cytosol)
   Genes: spn:SP_2012

15. 3-PGK, EC 2.7.2.3
   ATP + 3-Phosphoglycerate <-> ADP + 1,3-Bisphospho-D-glycerate  (cytosol)
   Genes: spn:SP_0499 or dsd:GD606_04755

16. D-glyceraldehyde 3-phosphate:NADP+ oxidoreductase, EC 1.2.1.9
   H2O + NADP + Glyceraldehyde3-phosphate <-> NADPH + 2 H+ + 3-Phosphoglycerate  (cytosol)
   Genes: spn:SP_1119

17. 2-Phospho-D-glycerate 2,3-phosphomutase, EC 5.4.2.1, 5.4.2.11, 5.4.2.12
   3-Phosphoglycerate <-> 2-Phospho-D-glycerate  (cytosol)
   Genes: spn:SP_1655

18. 14-3-2-protein, EC 4.2.1.11
   2-Phospho-D-glycerate <-> H2O + Phosphoenolpyruvate  (cytosol)
   Genes: spn:SP_1128

19. ATP:pyruvate 2-O-phosphotransferase, EC 2.7.1.40
   ADP + Phosphoenolpyruvate + H+ <-> ATP + Pyruvate  (cytosol)
   Genes: spn:SP_0897

20. pyruvate dehydrogenase E1 component alpha subunit, EC 1.2.4.1, 2.2.1.6, 4.1.1.1
   Pyruvate + TPP + H+ -> CO2 + 2-Hydroxyethyl-ThPP  (cytosol)
   Genes: spn:SP_0445 or spn:SP_0446 or spn:SP_1164 or spn:SP_1163

21. 2-(alpha-Hydroxyethyl)thiamine diphosphate:lipoamide, EC 1.2.4.1
   Lipoamide + 2-Hydroxyethyl-ThPP <-> TPP + S-Acetyldihydrolipoamide  (cytosol)
   Genes: spn:SP_1164 or spn:SP_1163

22. DIHYDLIPACETRANS-RXN, EC 2.3.1.12
   Acetyl-CoA + Dihydrolipoamide <-> S-Acetyldihydrolipoamide + CoA  (cytosol)
   Genes: spn:SP_1162

23. (S)-Lactate:NAD+ oxidoreductase, EC 1.1.1.27
   L-Lactate + NAD <-> NADH + Pyruvate + H+  (cytosol)
   Genes: spn:SP_1220

24. Phosphoglucomutase, EC 5.4.2.2, 5.4.2.5
   Glucose-1-phosphate <-> D-glucose-6-phosphate  (cytosol)
   Genes: salx:SALLE_v1c03860 or spn:SP_1498

25. Enzyme N6-(Dihydrolipoyl)Lysine:Nad+ Oxidoreductase; Dihydrolipoyl Dehydrogenase, EC 1.8.1.4
   Dihydrolipoamide-E + NAD <-> Enzyme N6-(lipoyl)lysine + NADH + H+  (cytosol)
   Genes: spn:SP_1161

26. ALCOHOL-DEHYDROG-RXN, EC 1.1.1.1, 1.1.1.71
   Ethanol + NAD <-> Acetaldehyde + NADH + H+  (cytosol)
   Genes: std:SPPN_10495 or snx:SPNOXC19020 or spn:SP_1855 or spn:SP_0285 or spn:SP_2026

27. Aldose 1-epimerase, EC 5.1.3.3
   D-Glucose <-> beta-D-Glucose  (cytosol)
   Genes: ssv:SSU98_0443 or spn:SP_0066

Subsystem: Glycolysis / Gluconeogenesis